AGORA2 Escherichia coli DEC15A: Sulfur metabolism
Organism: Escherichia coli DEC15A
13 reactions and 21 genes.

reaction | equation | compartment | EC | gene rule | PMID
ACOASL: S-Alkyl-L-cysteine S-oxide alkyl-sulfenate-lyase | S-Alkyl-L-cysteine S-oxide ⇌ 2-aminoacrylic acid + Alkyl sulfenate | cytosol | - | WP_000763931.1 or BC78_RS07235 | -
APSRmq: Adenosine phosphosulfate reductase (Menaquinol) | Menaquinol 8 + Phosphoadenosine phosphosulfate → 2 H+ + Menaquinone 8 + adenosine 3,5-bismonophosphate(4-) + Sulfite | cytosol | 1.8.4.8 | 868206.3.3397_12.peg | -
SULRi: sulfite reductase (NADPH2) | 5 H+ + 3 NADPH + Sulfite → 3 H2O + Hydrogen sulfide + 3 NADP+ | cytosol | 1.8.1.2 | 868206.3.3398_14.peg or 868206.3.3399_15.peg | -
TSULST: Thiosulfate thiol sulfurtransferase | 2 Reduced glutathione + thiosulfate(2-) ⇌ Oxidized glutathione + Hydrogen sulfide + Sulfite | cytosol | - | WP_000144566.1 | -
THSFST: Thiosulfate Sulfurtransferase | hydrogen cyanide + thiosulfate(2-) ⇌ H+ + Sulfite + thiocyanate | cytosol | 2.8.1.1 | BC78_RS05280 | -
H2O2OR: thiol-containing-reductant:hydroperoxide oxidoreductase | 2 Aryl thiol + Hydroperoxide ⇌ H2O + alcohol + Oxidized thiol-containing reductant (R-S-S-R) | cytosol | - | WP_001068682.1 | -
MPTGPH: S-Methyl-3-phospho-1-thio-D-glycerate phosphohydrolase | H2O + S-Methyl-3-phospho-1-thio-D-glycerate ⇌ H+ + S-Methyl-1-thio-D-glycerate + phosphate | cytosol | - | WP_000032689.1 or BC78_RS05485 | -
SACALDACT: Sulfoacetaldehyde acetyltransferase | phosphate + Sulfoacetaldehyde → Acetyl phosphate + H+ + Sulfite | cytosol | 2.3.3.15 | BC78_RS22200 or WP_001285908.1 | -
SADT2: Sulfate adenyltransferase | ATP + GTP + H2O + sulfate → 5-adenylyl sulfate(2-) + GDP + phosphate + Diphosphate | cytosol | 2.7.7.4 | (WP_000372392.1 or BC78_RS08590) and BC78_RS08595 | -
TAUDO: Taurine dioxygenase | 2-Oxoglutarate + O2 + Taurine → Aminoacetaldehyde + CO2 + H+ + Sulfite + Succinate | cytosol | 1.14.11.17 | BC78_RS22025 | -
TFMO2: FMN-dependent monooxygenase taurine | Reduced FMN + O2 + Taurine → Aminoacetaldehyde + FMN + H2O + H+ + Sulfite | cytosol | - | WP_000055996.1 or BC78_RS19140 | -
PAAMOR: AMP,sulfite:thioredoxin-disulfide oxidoreductase(adenosine-5-phosphosulfate-forming) | H2O + Phosphoadenosine phosphosulfate + Reduced thioredoxin → AMP + 2 H+ + phosphate + Sulfite + Oxidized thioredoxin | cytosol | 1.8.4.10 | BC78_RS08535 and unknown gene | -
TRDRr: Thioredoxin reductase (EC 1.8.1.9) | H+ + NADPH + Oxidized thioredoxin ⇌ NADP+ + Reduced thioredoxin | cytosol | 1.8.1.9 | BC78_RS19375 or WP_000537418.1 | -